Glycerophospholipid metabolism in an organism or community that the file does not name (part 2 of 2)
Subsystem of mutant_ilvE (IdunBurgos/SteadierCom-Case-Studies), a genome-scale metabolic model of an organism or community that the file does not name. It holds 248 reactions and 26 genes.
The model file names no subsystems; reactions are grouped by the subsystem or pathway that their identifiers have in BiGG, VMH, KEGG or MetaCyc, so a group may be only a fragment of its pathway.

124. Lysophospholipase L2 (2-acylglycerophosphoglycerol, n-C14:1)
   2-Acyl-sn-glycero-3-phosphoglycerol (n-C14:1) + H2O => Glycerophosphoglycerol + H+ + Tetradecenoate (n-C14:1)  (cytosol)
   Genes: pldB

125. Phospholipase A1 (phosphatidylethanolamine, n-C12:0) (periplasm)
   H2O + Phosphatidylethanolamine (didodecanoyl, n-C12:0) => 2-Acyl-sn-glycero-3-phosphoethanolamine (n-C12:0) + Dodecanoate (n-C12:0) + H+  (periplasm)
   Genes: pldA

126. Apolipoprotein N-acyltransferase (phosphatidylethanolamine, periplasm)
   Applipoprotein + Phosphatidylethanolamine (dihexadecanoyl, n-C16:0) => 2-Acyl-sn-glycero-3-phosphoethanolamine (n-C16:0) + Lipoprotein  (periplasm)
   Genes: lpp and lnt

127. Phospholipase A1 (phosphatidylethanolamine, n-C18:1) (periplasm)
   H2O + Phosphatidylethanolamine (dioctadec-11-enoyl, n-C18:1) => 2-Acyl-sn-glycero-3-phosphoethanolamine (n-C18:1) + H+ + Octadecenoate (n-C18:1)  (periplasm)
   Genes: pldA

128. Phosphatidylglycerol phosphate phosphatase (periplasm, n-C14:0)
   H2O + Phosphatidylglycerophosphate (ditetradecanoyl, n-C14:0) => Phosphatidylglycerol (ditetradecanoyl, n-C14:0) + Phosphate  (periplasm)
   Genes: pgpA or pgpB

129. Phospholipase A1 (phosphatidylglycerol, n-C14:0) (periplasm)
   H2O + Phosphatidylglycerol (ditetradecanoyl, n-C14:0) => 2-Acyl-sn-glycero-3-phosphoglycerol (n-C14:0) + H+ + Tetradecanoate (n-C14:0)  (periplasm)
   Genes: pldA

130. Phospholipase A2 (phosphatidylglycerol, n-C14:0) (periplasm)
   H2O + Phosphatidylglycerol (ditetradecanoyl, n-C14:0) => 1-Acyl-sn-glycero-3-phosphoglycerol (n-C14:0) + H+ + Tetradecanoate (n-C14:0)  (periplasm)
   Genes: pldA

131. Lysophospholipase L1 (2-acylglycerophosphoglycerol, n-C14:0) (periplasm)
   1-Acyl-sn-glycero-3-phosphoglycerol (n-C14:0) + H2O => Glycerophosphoglycerol + H+ + Tetradecanoate (n-C14:0)  (periplasm)
   Genes: tesA

132. Glycerophosphodiester phosphodiesterase (Glycerophosphoglycerol), EC 3.1.4.46
   Glycerophosphoglycerol + H2O => Glycerol 3-phosphate + Glycerol + H+  (periplasm)
   Genes: glpQ

133. Cardiolipin synthase (periplasmic, n-C18:0)
   2 Phosphatidylglycerol (dioctadecanoyl, n-C18:0) <=> Cardiolipin (tetraoctadecanoyl, n-C18:0) + Glycerol  (periplasm)
   Genes: clsA or clsB

134. Cardiolipin hydrolase (periplasm, n-C18:0)
   Cardiolipin (tetraoctadecanoyl, n-C18:0) + H2O => H+ + 1,2-dioctadecanoyl-sn-glycerol 3-phosphate + Phosphatidylglycerol (dioctadecanoyl, n-C18:0)  (periplasm)

135. Phosphatidate phosphatase (periplasmic, n-C18:0)
   H2O + 1,2-dioctadecanoyl-sn-glycerol 3-phosphate => 1,2-Diacyl-sn-glycerol (dioctadecanoyl, n-C18:0) + Phosphate  (periplasm)
   Genes: pgpB

136. Phospholipase A2 (phosphatidate, n-C18:0) (periplasm), EC 3.1.1.4
   H2O + 1,2-dioctadecanoyl-sn-glycerol 3-phosphate => 1-octadecanoyl-sn-glycerol 3-phosphate + H+ + Octadecanoate (n-C18:0)  (periplasm)
   Genes: pldA

137. Lysophospholipase L1 (2-acylglycerophosphotidate, n-C18:0) (periplasm), EC 3.1.1.5
   1-octadecanoyl-sn-glycerol 3-phosphate + H2O => Glycerol 3-phosphate + H+ + Octadecanoate (n-C18:0)  (periplasm)
   Genes: tesA

138. Phospholipase A1 (phosphatidate, n-C18:0) (periplasm), EC 3.1.1.32
   H2O + 1,2-dioctadecanoyl-sn-glycerol 3-phosphate => 2-octadecanoyl-sn-glycerol 3-phosphate + Octadecanoate (n-C18:0)  (periplasm)
   Genes: pldA

139. Phospholipase A1 (phosphatidylglycerol, n-C18:0) (periplasm)
   H2O + Phosphatidylglycerol (dioctadecanoyl, n-C18:0) => 2-Acyl-sn-glycero-3-phosphoglycerol (n-C18:0) + H+ + Octadecanoate (n-C18:0)  (periplasm)
   Genes: pldA

140. Phospholipase A2 (phosphatidylglycerol, n-C18:0) (periplasm)
   H2O + Phosphatidylglycerol (dioctadecanoyl, n-C18:0) => 1-Acyl-sn-glycero-3-phosphoglycerol (n-C18:0) + H+ + Octadecanoate (n-C18:0)  (periplasm)
   Genes: pldA

141. Lysophospholipase L1 (2-acylglycerophosphoglycerol, n-C18:0) (periplasm)
   1-Acyl-sn-glycero-3-phosphoglycerol (n-C18:0) + H2O => Glycerophosphoglycerol + H+ + Octadecanoate (n-C18:0)  (periplasm)
   Genes: tesA

142. Cardiolipin synthase (periplasmic, n-C18:1)
   2 Phosphatidylglycerol (dioctadec-11-enoyl, n-C18:1) <=> Cardiolipin (tetraoctadec-11-enoyl, n-C18:1) + Glycerol  (periplasm)
   Genes: clsA or clsB

143. Cardiolipin hydrolase (periplasm, n-C18:1)
   Cardiolipin (tetraoctadec-11-enoyl, n-C18:1) + H2O => H+ + 1,2-dioctadec-11-enoyl-sn-glycerol 3-phosphate + Phosphatidylglycerol (dioctadec-11-enoyl, n-C18:1)  (periplasm)

144. Phospholipase A1 (phosphatidate, n-C18:1) (periplasm)
   H2O + 1,2-dioctadec-11-enoyl-sn-glycerol 3-phosphate => 2-octadec-11-enoyl-sn-glycerol 3-phosphate + Octadecenoate (n-C18:1)  (periplasm)
   Genes: pldA

145. Phospholipase A2 (phosphatidate, n-C18:1) (periplasm)
   H2O + 1,2-dioctadec-11-enoyl-sn-glycerol 3-phosphate => 1-octadec-11-enoyl-sn-glycerol 3-phosphate + H+ + Octadecenoate (n-C18:1)  (periplasm)
   Genes: pldA

146. Lysophospholipase L1 (2-acylglycerophosphotidate, n-C18:1) (periplasm)
   1-octadec-11-enoyl-sn-glycerol 3-phosphate + H2O => Glycerol 3-phosphate + H+ + Octadecenoate (n-C18:1)  (periplasm)
   Genes: tesA

147. Phosphatidate phosphatase (periplasmic, n-C18:1)
   H2O + 1,2-dioctadec-11-enoyl-sn-glycerol 3-phosphate => 1,2-Diacyl-sn-glycerol (dioctadec-11-enoyl, n-C18:1) + Phosphate  (periplasm)
   Genes: pgpB

148. Phospholipase A1 (phosphatidylglycerol, n-C18:1) (periplasm)
   H2O + Phosphatidylglycerol (dioctadec-11-enoyl, n-C18:1) => 2-Acyl-sn-glycero-3-phosphoglycerol (n-C18:1) + H+ + Octadecenoate (n-C18:1)  (periplasm)
   Genes: pldA

149. Phospholipase A2 (phosphatidylglycerol, n-C18:1) (periplasm)
   H2O + Phosphatidylglycerol (dioctadec-11-enoyl, n-C18:1) => 1-Acyl-sn-glycero-3-phosphoglycerol (n-C18:1) + H+ + Octadecenoate (n-C18:1)  (periplasm)
   Genes: pldA

150. Lysophospholipase L1 (2-acylglycerophosphoglycerol, n-C18:1) (periplasm)
   1-Acyl-sn-glycero-3-phosphoglycerol (n-C18:1) + H2O => Glycerophosphoglycerol + H+ + Octadecenoate (n-C18:1)  (periplasm)
   Genes: tesA

151. Cardiolipin synthase (periplasmic, n-C12:0)
   2 Phosphatidylglycerol (didodecanoyl, n-C12:0) <=> Cardiolipin (tetradodecanoyl, n-C12:0) + Glycerol  (periplasm)
   Genes: clsB or clsA

152. Cardiolipin hydrolase (periplasm, n-C12:0)
   Cardiolipin (tetradodecanoyl, n-C12:0) + H2O => H+ + 1,2-didodecanoyl-sn-glycerol 3-phosphate + Phosphatidylglycerol (didodecanoyl, n-C12:0)  (periplasm)

153. Phosphatidate phosphatase (periplasmic, n-C12:0)
   H2O + 1,2-didodecanoyl-sn-glycerol 3-phosphate => 1,2-Diacyl-sn-glycerol (didodecanoyl, n-C12:0) + Phosphate  (periplasm)
   Genes: pgpB

154. Phospholipase A2 (phosphatidate, n-C12:0) (periplasm), EC 3.1.1.4
   H2O + 1,2-didodecanoyl-sn-glycerol 3-phosphate => 1-dodecanoyl-sn-glycerol 3-phosphate + Dodecanoate (n-C12:0) + H+  (periplasm)
   Genes: pldA

155. Lysophospholipase L1 (2-acylglycerophosphotidate, n-C12:0) (periplasm), EC 3.1.1.5
   1-dodecanoyl-sn-glycerol 3-phosphate + H2O => Dodecanoate (n-C12:0) + Glycerol 3-phosphate + H+  (periplasm)
   Genes: tesA

156. Phospholipase A1 (phosphatidate, n-C12:0) (periplasm), EC 3.1.1.32
   H2O + 1,2-didodecanoyl-sn-glycerol 3-phosphate => 2-dodecanoyl-sn-glycerol 3-phosphate + Dodecanoate (n-C12:0)  (periplasm)
   Genes: pldA

157. Phospholipase A1 (phosphatidylglycerol, n-C12:0) (periplasm)
   H2O + Phosphatidylglycerol (didodecanoyl, n-C12:0) => 2-Acyl-sn-glycero-3-phosphoglycerol (n-C12:0) + Dodecanoate (n-C12:0) + H+  (periplasm)
   Genes: pldA

158. Phospholipase A2 (phosphatidylglycerol, n-C12:0) (periplasm)
   H2O + Phosphatidylglycerol (didodecanoyl, n-C12:0) => 1-Acyl-sn-glycero-3-phosphoglycerol (n-C12:0) + Dodecanoate (n-C12:0) + H+  (periplasm)
   Genes: pldA

159. Lysophospholipase L1 (2-acylglycerophosphoglycerol, n-C12:0) (periplasm)
   1-Acyl-sn-glycero-3-phosphoglycerol (n-C12:0) + H2O => Dodecanoate (n-C12:0) + Glycerophosphoglycerol + H+  (periplasm)
   Genes: tesA

160. Cardiolipin synthase (periplasmic, n-C16:0)
   2 Phosphatidylglycerol (dihexadecanoyl, n-C16:0) <=> Cardiolipin (tetrahexadecanoyl, n-C16:0) + Glycerol  (periplasm)
   Genes: clsB or clsA

161. Cardiolipin hydrolase (periplasm, n-C16:0)
   Cardiolipin (tetrahexadecanoyl, n-C16:0) + H2O => H+ + 1,2-dihexadecanoyl-sn-glycerol 3-phosphate + Phosphatidylglycerol (dihexadecanoyl, n-C16:0)  (periplasm)

162. Phosphatidate phosphatase (periplasmic, n-C16:0), EC 3.1.3.4
   H2O + 1,2-dihexadecanoyl-sn-glycerol 3-phosphate => 1,2-Diacyl-sn-glycerol (dihexadecanoyl, n-C16:0) + Phosphate  (periplasm)
   Genes: pgpB

163. Phospholipase A2 (phosphatidate, n-C16:0) (periplasm), EC 3.1.1.4
   H2O + 1,2-dihexadecanoyl-sn-glycerol 3-phosphate => 1-hexadecanoyl-sn-glycerol 3-phosphate + H+ + Hexadecanoate (n-C16:0)  (periplasm)
   Genes: pldA

164. Lysophospholipase L1 (2-acylglycerophosphotidate, n-C16:0) (periplasm), EC 3.1.1.5
   1-hexadecanoyl-sn-glycerol 3-phosphate + H2O => Glycerol 3-phosphate + H+ + Hexadecanoate (n-C16:0)  (periplasm)
   Genes: tesA

165. Phospholipase A1 (phosphatidate, n-C16:0) (periplasm), EC 3.1.1.32
   H2O + 1,2-dihexadecanoyl-sn-glycerol 3-phosphate => 2-hexadecanoyl-sn-glycerol 3-phosphate + Hexadecanoate (n-C16:0)  (periplasm)
   Genes: pldA

166. Apolipoprotein N-acyltransferase (phosphatidylglycerol, periplasm)
   Applipoprotein + Phosphatidylglycerol (dihexadecanoyl, n-C16:0) => 2-Acyl-sn-glycero-3-phosphoglycerol (n-C16:0) + Lipoprotein  (periplasm)
   Genes: lpp and lnt

167. Phospholipase A2 (phosphatidylglycerol, n-C16:0) (periplasm)
   H2O + Phosphatidylglycerol (dihexadecanoyl, n-C16:0) => 1-Acyl-sn-glycero-3-phosphoglycerol (n-C16:0) + H+ + Hexadecanoate (n-C16:0)  (periplasm)
   Genes: pldA

168. Lysophospholipase L1 (2-acylglycerophosphoglycerol, n-C16:0) (periplasm)
   1-Acyl-sn-glycero-3-phosphoglycerol (n-C16:0) + H2O => Glycerophosphoglycerol + H+ + Hexadecanoate (n-C16:0)  (periplasm)
   Genes: tesA

169. Phospholipase A1 (phosphatidylglycerol, n-C16:0) (periplasm)
   H2O + Phosphatidylglycerol (dihexadecanoyl, n-C16:0) => 2-Acyl-sn-glycero-3-phosphoglycerol (n-C16:0) + H+ + Hexadecanoate (n-C16:0)  (periplasm)
   Genes: pldA

170. Cardiolipin synthase (periplasmic, n-C16:1)
   2 Phosphatidylglycerol (dihexadec-9-enoyl, n-C16:1) <=> Cardiolipin (tetrahexadec-9-enoyl, n-C16:1) + Glycerol  (periplasm)
   Genes: clsA or clsB

171. Cardiolipin hydrolase (periplasm, n-C16:1)
   Cardiolipin (tetrahexadec-9-enoyl, n-C16:1) + H2O => H+ + 1,2-dihexadec-9-enoyl-sn-glycerol 3-phosphate + Phosphatidylglycerol (dihexadec-9-enoyl, n-C16:1)  (periplasm)

172. Phosphatidate phosphatase (periplasmic, n-C16:1)
   H2O + 1,2-dihexadec-9-enoyl-sn-glycerol 3-phosphate => 1,2-Diacyl-sn-glycerol (dihexadec-9-enoyl, n-C16:1) + Phosphate  (periplasm)
   Genes: pgpB

173. Phospholipase A2 (phosphatidate, n-C16:1) (periplasm)
   H2O + 1,2-dihexadec-9-enoyl-sn-glycerol 3-phosphate => 1-hexadec-9-enoyl-sn-glycerol 3-phosphate + H+ + Hexadecenoate (n-C16:1)  (periplasm)
   Genes: pldA

174. Lysophospholipase L1 (2-acylglycerophosphotidate, n-C16:1) (periplasm)
   1-hexadec-9-enoyl-sn-glycerol 3-phosphate + H2O => Glycerol 3-phosphate + H+ + Hexadecenoate (n-C16:1)  (periplasm)
   Genes: tesA

175. Phospholipase A1 (phosphatidate, n-C16:1) (periplasm)
   H2O + 1,2-dihexadec-9-enoyl-sn-glycerol 3-phosphate => 2-hexadec-9-enoyl-sn-glycerol 3-phosphate + Hexadecenoate (n-C16:1)  (periplasm)
   Genes: pldA

176. Phospholipase A1 (phosphatidylglycerol, n-C16:1) (periplasm)
   H2O + Phosphatidylglycerol (dihexadec-9-enoyl, n-C16:1) => 2-Acyl-sn-glycero-3-phosphoglycerol (n-C16:1) + H+ + Hexadecenoate (n-C16:1)  (periplasm)
   Genes: pldA

177. Phospholipase A2 (phosphatidylglycerol, n-C16:1) (periplasm)
   H2O + Phosphatidylglycerol (dihexadec-9-enoyl, n-C16:1) => 1-Acyl-sn-glycero-3-phosphoglycerol (n-C16:1) + H+ + Hexadecenoate (n-C16:1)  (periplasm)
   Genes: pldA

178. Lysophospholipase L1 (2-acylglycerophosphoglycerol, n-C16:1) (periplasm)
   1-Acyl-sn-glycero-3-phosphoglycerol (n-C16:1) + H2O => Glycerophosphoglycerol + H+ + Hexadecenoate (n-C16:1)  (periplasm)
   Genes: tesA

179. Cardiolipin synthase (periplasmic, n-C14:0)
   2 Phosphatidylglycerol (ditetradecanoyl, n-C14:0) <=> Cardiolipin (tetratetradecanoyl, n-C14:0) + Glycerol  (periplasm)
   Genes: clsA or clsB

180. Cardiolipin hydrolase (periplasm, n-C14:0)
   Cardiolipin (tetratetradecanoyl, n-C14:0) + H2O => H+ + 1,2-ditetradecanoyl-sn-glycerol 3-phosphate + Phosphatidylglycerol (ditetradecanoyl, n-C14:0)  (periplasm)

181. Phosphatidate phosphatase (periplasmic, n-C14:0)
   H2O + 1,2-ditetradecanoyl-sn-glycerol 3-phosphate => 1,2-Diacyl-sn-glycerol (ditetradecanoyl, n-C14:0) + Phosphate  (periplasm)
   Genes: pgpB

182. Phospholipase A2 (phosphatidate, n-C14:0) (periplasm), EC 3.1.1.4
   H2O + 1,2-ditetradecanoyl-sn-glycerol 3-phosphate => 1-tetradecanoyl-sn-glycerol 3-phosphate + H+ + Tetradecanoate (n-C14:0)  (periplasm)
   Genes: pldA

183. Lysophospholipase L1 (2-acylglycerophosphotidate, n-C14:0) (periplasm), EC 3.1.1.5
   1-tetradecanoyl-sn-glycerol 3-phosphate + H2O => Glycerol 3-phosphate + H+ + Tetradecanoate (n-C14:0)  (periplasm)
   Genes: tesA

184. Phospholipase A1 (phosphatidate, n-C14:0) (periplasm), EC 3.1.1.32
   H2O + 1,2-ditetradecanoyl-sn-glycerol 3-phosphate => 2-tetradecanoyl-sn-glycerol 3-phosphate + Tetradecanoate (n-C14:0)  (periplasm)
   Genes: pldA

185. Cardiolipin synthase (periplasmic, n-C14:1)
   2 Phosphatidylglycerol (ditetradec-7-enoyl, n-C14:1) <=> Cardiolipin (tetratetradec-7-enoyl, n-C14:1) + Glycerol  (periplasm)
   Genes: clsA or clsB

186. Cardiolipin hydrolase (periplasm, n-C14:1)
   Cardiolipin (tetratetradec-7-enoyl, n-C14:1) + H2O => H+ + 1,2-ditetradec-7-enoyl-sn-glycerol 3-phosphate + Phosphatidylglycerol (ditetradec-7-enoyl, n-C14:1)  (periplasm)

187. Phosphatidate phosphatase (periplasmic, n-C14:1)
   H2O + 1,2-ditetradec-7-enoyl-sn-glycerol 3-phosphate => 1,2-Diacyl-sn-glycerol (ditetradec-7-enoyl, n-C14:1) + Phosphate  (periplasm)
   Genes: pgpB

188. Phospholipase A2 (phosphatidate, n-C14:1) (periplasm), EC 3.1.1.4
   H2O + 1,2-ditetradec-7-enoyl-sn-glycerol 3-phosphate => 1-tetradec-7-enoyl-sn-glycerol 3-phosphate + H+ + Tetradecenoate (n-C14:1)  (periplasm)
   Genes: pldA

189. Lysophospholipase L1 (2-acylglycerophosphotidate, n-C14:1) (periplasm), EC 3.1.1.5
   1-tetradec-7-enoyl-sn-glycerol 3-phosphate + H2O => Glycerol 3-phosphate + H+ + Tetradecenoate (n-C14:1)  (periplasm)
   Genes: tesA

190. Phospholipase A1 (phosphatidate, n-C14:1) (periplasm), EC 3.1.1.32
   H2O + 1,2-ditetradec-7-enoyl-sn-glycerol 3-phosphate => 2-tetradec-7-enoyl-sn-glycerol 3-phosphate + Tetradecenoate (n-C14:1)  (periplasm)
   Genes: pldA

191. Phospholipase A1 (phosphatidylglycerol, n-C14:1) (periplasm)
   H2O + Phosphatidylglycerol (ditetradec-7-enoyl, n-C14:1) => 2-Acyl-sn-glycero-3-phosphoglycerol (n-C14:1) + H+ + Tetradecenoate (n-C14:1)  (periplasm)
   Genes: pldA

192. Phospholipase A2 (phosphatidylglycerol, n-C14:1) (periplasm)
   H2O + Phosphatidylglycerol (ditetradec-7-enoyl, n-C14:1) => 1-Acyl-sn-glycero-3-phosphoglycerol (n-C14:1) + H+ + Tetradecenoate (n-C14:1)  (periplasm)
   Genes: pldA

193. Lysophospholipase L1 (2-acylglycerophosphoglycerol, n-C14:1) (periplasm)
   1-Acyl-sn-glycero-3-phosphoglycerol (n-C14:1) + H2O => Glycerophosphoglycerol + H+ + Tetradecenoate (n-C14:1)  (periplasm)
   Genes: tesA

194. Phosphatidylglycerol phosphate phosphatase (periplasm, n-C14:1)
   H2O + Phosphatidylglycerophosphate (ditetradec-7-enoyl, n-C14:1) => Phosphatidylglycerol (ditetradec-7-enoyl, n-C14:1) + Phosphate  (periplasm)
   Genes: pgpA or pgpB

195. Phosphatidylglycerol phosphate phosphatase (periplasm, n-C16:0), EC 3.1.3.27
   H2O + Phosphatidylglycerophosphate (dihexadecanoyl, n-C16:0) => Phosphatidylglycerol (dihexadecanoyl, n-C16:0) + Phosphate  (periplasm)
   Genes: pgpA or pgpB

196. Phosphatidylglycerol phosphate phosphatase (periplasm, n-C18:0), EC 3.1.3.27
   H2O + Phosphatidylglycerophosphate (dioctadecanoyl, n-C18:0) => Phosphatidylglycerol (dioctadecanoyl, n-C18:0) + Phosphate  (periplasm)
   Genes: pgpA or pgpB

197. Phospholipase A1 (phosphatidylethanolamine, n-C18:0) (periplasm), EC 3.1.1.32
   H2O + Phosphatidylethanolamine (dioctadecanoyl, n-C18:0) => 2-Acyl-sn-glycero-3-phosphoethanolamine (n-C18:0) + H+ + Octadecanoate (n-C18:0)  (periplasm)
   Genes: pldA

198. Lysophospholipase L2 (2-acylglycerophosphotidate, n-C14:1), EC 3.1.1.5
   2-tetradec-7-enoyl-sn-glycerol 3-phosphate + H2O => Glycerol 3-phosphate + 2 H+ + Tetradecenoate (n-C14:1)  (cytosol)
   Genes: pldB

199. Glycerophosphodiester phosphodiesterase (Glycerophosphoserine), EC 3.1.4.46
   Glycerophosphoserine + H2O => Glycerol 3-phosphate + H+ + L-Serine  (cytosol)
   Genes: ugpQ

200. Aldose reductase (acetol)
   Acetol cytosol + H+ + NADH => (R)-Propane-1,2-diol + NAD+  (cytosol)
   Genes: gldA

201. Phospholipase A2 (phosphatidylethanolamine, n-C14:1) (periplasm)
   H2O + Phosphatidylethanolamine (ditetradec-7-enoyl, n-C14:1) => 1-Acyl-sn-glycero-3-phosphoethanolamine (n-C14:1) + H+ + Tetradecenoate (n-C14:1)  (periplasm)
   Genes: pldA

202. Lysophospholipase L1 (2-acylglycerophosphoethanolamine, n-C14:1) (periplasm)
   1-Acyl-sn-glycero-3-phosphoethanolamine (n-C14:1) + H2O => Sn-Glycero-3-phosphoethanolamine + H+ + Tetradecenoate (n-C14:1)  (periplasm)
   Genes: tesA

203. Glycerophosphodiester phosphodiesterase (Glycerophosphoethanolamine), EC 3.1.4.46, 3.1.4.2
   Sn-Glycero-3-phosphoethanolamine + H2O => Ethanolamine + Glycerol 3-phosphate + H+  (periplasm)
   Genes: glpQ

204. Phospholipase A2 (phosphatidylethanolamine, n-C18:1) (periplasm)
   H2O + Phosphatidylethanolamine (dioctadec-11-enoyl, n-C18:1) => 1-Acyl-sn-glycero-3-phosphoethanolamine (n-C18:1) + H+ + Octadecenoate (n-C18:1)  (periplasm)
   Genes: pldA

205. Lysophospholipase L1 (2-acylglycerophosphoethanolamine, n-C18:1) (periplasm)
   1-Acyl-sn-glycero-3-phosphoethanolamine (n-C18:1) + H2O => Sn-Glycero-3-phosphoethanolamine + H+ + Octadecenoate (n-C18:1)  (periplasm)
   Genes: tesA

206. Phospholipase A2 (phosphatidylethanolamine, n-C14:0) (periplasm)
   H2O + Phosphatidylethanolamine (ditetradecanoyl, n-C14:0) => 1-Acyl-sn-glycero-3-phosphoethanolamine (n-C14:0) + H+ + Tetradecanoate (n-C14:0)  (periplasm)
   Genes: pldA

207. Lysophospholipase L1 (2-acylglycerophosphoethanolamine, n-C14:0) (periplasm)
   1-Acyl-sn-glycero-3-phosphoethanolamine (n-C14:0) + H2O => Sn-Glycero-3-phosphoethanolamine + H+ + Tetradecanoate (n-C14:0)  (periplasm)
   Genes: tesA

208. Phospholipase A2 (phosphatidylethanolamine, n-C16:0) (periplasm)
   H2O + Phosphatidylethanolamine (dihexadecanoyl, n-C16:0) => 1-Acyl-sn-glycero-3-phosphoethanolamine (n-C16:0) + H+ + Hexadecanoate (n-C16:0)  (periplasm)
   Genes: pldA

209. Lysophospholipase L1 (2-acylglycerophosphoethanolamine, n-C16:0) (periplasm)
   1-Acyl-sn-glycero-3-phosphoethanolamine (n-C16:0) + H2O => Sn-Glycero-3-phosphoethanolamine + H+ + Hexadecanoate (n-C16:0)  (periplasm)
   Genes: tesA

210. Phosphatidylglycerol phosphate phosphatase (periplasm, n-C14:0), EC 3.1.3.27
   H2O + Phosphatidylglycerophosphate (didodecanoyl, n-C12:0) => Phosphatidylglycerol (didodecanoyl, n-C12:0) + Phosphate  (periplasm)
   Genes: pgpA or pgpB

211. Phosphatidylglycerol phosphate phosphatase (periplasm, n-C18:1), EC 3.1.3.27
   H2O + Phosphatidylglycerophosphate (dioctadec-11-enoyl, n-C18:1) => Phosphatidylglycerol (dioctadec-11-enoyl, n-C18:1) + Phosphate  (periplasm)
   Genes: pgpA or pgpB

212. Lysophospholipase L2 (2-acylglycerophosphoethanolamine, n-C16:0), EC 3.1.1.5
   2-Acyl-sn-glycero-3-phosphoethanolamine (n-C16:0) + H2O => Sn-Glycero-3-phosphoethanolamine + H+ + Hexadecanoate (n-C16:0)  (cytosol)
   Genes: pldB

213. 2-acyl-glycerophospho-ethanolamine acyltransferase (n-C16:0), EC 2.3.1.40
   2-Acyl-sn-glycero-3-phosphoethanolamine (n-C16:0) + ATP + Hexadecanoate (n-C16:0) => AMP + Phosphatidylethanolamine (dihexadecanoyl, n-C16:0) + Diphosphate  (cytosol)
   Genes: aas

214. 2-acyl-glycerophospho-glycerol acyltransferase (n-C16:0)
   2-Acyl-sn-glycero-3-phosphoglycerol (n-C16:0) + ATP + Hexadecanoate (n-C16:0) => AMP + Phosphatidylglycerol (dihexadecanoyl, n-C16:0) + Diphosphate  (cytosol)
   Genes: aas

215. Lysophospholipase L2 (2-acylglycerophosphoglycerol, n-C14:0)
   2-Acyl-sn-glycero-3-phosphoglycerol (n-C14:0) + H2O => Glycerophosphoglycerol + H+ + Tetradecanoate (n-C14:0)  (cytosol)
   Genes: pldB

216. Lysophospholipase L2 (2-acylglycerophosphoglycerol, n-C16:0)
   2-Acyl-sn-glycero-3-phosphoglycerol (n-C16:0) + H2O => Glycerophosphoglycerol + H+ + Hexadecanoate (n-C16:0)  (cytosol)
   Genes: pldB

217. Lysophospholipase L2 (2-acylglycerophosphoglycerol, n-C12:0)
   2-Acyl-sn-glycero-3-phosphoglycerol (n-C12:0) + H2O => Dodecanoate (n-C12:0) + Glycerophosphoglycerol + H+  (cytosol)
   Genes: pldB

218. 2-acyl-glycerophospho-ethanolamine acyltransferase (n-C12:0)
   2-Acyl-sn-glycero-3-phosphoethanolamine (n-C12:0) + ATP + Dodecanoate (n-C12:0) => AMP + Phosphatidylethanolamine (didodecanoyl, n-C12:0) + Diphosphate  (cytosol)
   Genes: aas

219. 2-acyl-glycerophospho-glycerol acyltransferase (n-C12:0)
   2-Acyl-sn-glycero-3-phosphoglycerol (n-C12:0) + ATP + Dodecanoate (n-C12:0) => AMP + Phosphatidylglycerol (didodecanoyl, n-C12:0) + Diphosphate  (cytosol)
   Genes: aas

220. Phosphatidylglycerol phosphate phosphatase (periplasm, n-C16:1), EC 3.1.3.27
   H2O + Phosphatidylglycerophosphate (dihexadec-9-enoyl, n-C16:1) => Phosphatidylglycerol (dihexadec-9-enoyl, n-C16:1) + Phosphate  (periplasm)
   Genes: pgpA or pgpB

221. Phospholipase A1 (phosphatidylethanolamine, n-C14:1) (periplasm)
   H2O + Phosphatidylethanolamine (ditetradec-7-enoyl, n-C14:1) => 2-Acyl-sn-glycero-3-phosphoethanolamine (n-C14:1) + H+ + Tetradecenoate (n-C14:1)  (periplasm)
   Genes: pldA

222. Lysophospholipase L2 (2-acylglycerophosphoethanolamine, n-C12:0)
   2-Acyl-sn-glycero-3-phosphoethanolamine (n-C12:0) + H2O => Dodecanoate (n-C12:0) + Sn-Glycero-3-phosphoethanolamine + H+  (cytosol)
   Genes: pldB

223. Phospholipase A2 (phosphatidylethanolamine, n-C12:0) (periplasm)
   H2O + Phosphatidylethanolamine (didodecanoyl, n-C12:0) => 1-Acyl-sn-glycero-3-phosphoethanolamine (n-C12:0) + Dodecanoate (n-C12:0) + H+  (periplasm)
   Genes: pldA

224. Lysophospholipase L1 (2-acylglycerophosphoethanolamine, n-C12:0) (periplasm)
   1-Acyl-sn-glycero-3-phosphoethanolamine (n-C12:0) + H2O => Dodecanoate (n-C12:0) + Sn-Glycero-3-phosphoethanolamine + H+  (periplasm)
   Genes: tesA

225. Lysophospholipase L2 (2-acylglycerophosphotidate, n-C12:0), EC 3.1.1.5
   2-dodecanoyl-sn-glycerol 3-phosphate + H2O => Dodecanoate (n-C12:0) + Glycerol 3-phosphate + 2 H+  (cytosol)
   Genes: pldB

226. Phospholipase A2 (phosphatidylethanolamine, n-C16:1) (periplasm)
   H2O + Phosphatidylethanolamine (dihexadec-9enoyl, n-C16:1) => 1-Acyl-sn-glycero-3-phosphoethanolamine (n-C16:1) + H+ + Hexadecenoate (n-C16:1)  (periplasm)
   Genes: pldA

227. Lysophospholipase L1 (2-acylglycerophosphoethanolamine, n-C16:1) (periplasm)
   1-Acyl-sn-glycero-3-phosphoethanolamine (n-C16:1) + H2O => Sn-Glycero-3-phosphoethanolamine + H+ + Hexadecenoate (n-C16:1)  (periplasm)
   Genes: tesA

228. Phospholipase A2 (phosphatidylethanolamine, n-C18:0) (periplasm)
   H2O + Phosphatidylethanolamine (dioctadecanoyl, n-C18:0) => 1-Acyl-sn-glycero-3-phosphoethanolamine (n-C18:0) + H+ + Octadecanoate (n-C18:0)  (periplasm)
   Genes: pldA

229. Lysophospholipase L1 (2-acylglycerophosphoethanolamine, n-C18:0) (periplasm)
   1-Acyl-sn-glycero-3-phosphoethanolamine (n-C18:0) + H2O => Sn-Glycero-3-phosphoethanolamine + H+ + Octadecanoate (n-C18:0)  (periplasm)
   Genes: tesA

230. Lysophospholipase L2 (2-acylglycerophosphotidate, n-C14:0), EC 3.1.1.5
   2-tetradecanoyl-sn-glycerol 3-phosphate + H2O => Glycerol 3-phosphate + 2 H+ + Tetradecanoate (n-C14:0)  (cytosol)
   Genes: pldB

231. Lysophospholipase L2 (2-acylglycerophosphotidate, n-C16:0), EC 3.1.1.5
   2-hexadecanoyl-sn-glycerol 3-phosphate + H2O => Glycerol 3-phosphate + 2 H+ + Hexadecanoate (n-C16:0)  (cytosol)
   Genes: pldB

232. Lysophospholipase L2 (2-acylglycerophosphotidate, n-C16:1)
   2-hexadec-9-enoyl-sn-glycerol 3-phosphate + H2O => Glycerol 3-phosphate + 2 H+ + Hexadecenoate (n-C16:1)  (cytosol)
   Genes: pldB

233. Lysophospholipase L2 (2-acylglycerophosphotidate, n-C18:0), EC 3.1.1.5
   2-octadecanoyl-sn-glycerol 3-phosphate + H2O => Glycerol 3-phosphate + 2 H+ + Octadecanoate (n-C18:0)  (cytosol)
   Genes: pldB

234. Lysophospholipase L2 (2-acylglycerophosphotidate, n-C18:1)
   2-octadec-11-enoyl-sn-glycerol 3-phosphate + H2O => Glycerol 3-phosphate + 2 H+ + Octadecenoate (n-C18:1)  (cytosol)
   Genes: pldB

235. Acyl-(acyl carrier protein):phosphate acyltransferase (C14:0)
   H+ + Myristoyl-ACP (n-C14:0ACP) + Phosphate => Acyl carrier protein + Tetradecanoyl-phosphate (n-C14:0)  (cytosol)
   Genes: acpP and plsX

236. Acylphosphatase (C14:0)
   H2O + Tetradecanoyl-phosphate (n-C14:0) => 2 H+ + Phosphate + Tetradecanoate (n-C14:0)  (cytosol)
   Genes: yccX

237. Acyl-(acyl carrier protein):phosphate acyltransferase (C14:1)
   H+ + Phosphate + Cis-tetradec-7-enoyl-[acyl-carrier protein] (n-C14:1) => Acyl carrier protein + Tetradecanoyl-phosphate (n-C14:1)  (cytosol)
   Genes: acpP and plsX

238. Acylphosphatase (C14:1)
   H2O + Tetradecanoyl-phosphate (n-C14:1) => 2 H+ + Phosphate + Tetradecenoate (n-C14:1)  (cytosol)
   Genes: yccX

239. Acyl-(acyl carrier protein):phosphate acyltransferase (C16:1)
   H+ + Cis-hexadec-9-enoyl-[acyl-carrier protein] (n-C16:1) + Phosphate => Acyl carrier protein + Hexadecanoyl-phosphate (n-C16:1)  (cytosol)
   Genes: acpP and plsX

240. Acylphosphatase (C16:1)
   H2O + Hexadecanoyl-phosphate (n-C16:1) => 2 H+ + Hexadecenoate (n-C16:1) + Phosphate  (cytosol)
   Genes: yccX

241. Acyl-(acyl carrier protein):phosphate acyltransferase (C18:0)
   H+ + Octadecanoyl-ACP (n-C18:0ACP) + Phosphate => Acyl carrier protein + Octadecanoyl-phosphate (n-C18:0)  (cytosol)
   Genes: acpP and plsX

242. Acylphosphatase (C18:0)
   H2O + Octadecanoyl-phosphate (n-C18:0) => 2 H+ + Octadecanoate (n-C18:0) + Phosphate  (cytosol)
   Genes: yccX

243. Acyl-(acyl carrier protein):phosphate acyltransferase (C12:0)
   Dodecanoyl-ACP (n-C12:0ACP) + H+ + Phosphate => Acyl carrier protein + Dodecanoly-phosphate (n-C12:0)  (cytosol)
   Genes: acpP and plsX

244. Acylphosphatase (C12:0)
   Dodecanoly-phosphate (n-C12:0) + H2O => Dodecanoate (n-C12:0) + 2 H+ + Phosphate  (cytosol)
   Genes: yccX

245. Acyl-(acyl carrier protein):phosphate acyltransferase (C16:0)
   H+ + Palmitoyl-ACP (n-C16:0ACP) + Phosphate => Acyl carrier protein + Hexadecanoyl-phosphate (n-C16:0)  (cytosol)
   Genes: acpP and plsX

246. Acylphosphatase (C16:0)
   H2O + Hexadecanoyl-phosphate (n-C16:0) => 2 H+ + Hexadecanoate (n-C16:0) + Phosphate  (cytosol)
   Genes: yccX

247. Acyl-(acyl carrier protein):phosphate acyltransferase (C18:1)
   H+ + Cis-octadec-11-enoyl-[acyl-carrier protein] (n-C18:1) + Phosphate => Acyl carrier protein + Octadecanoyl-phosphate (n-C18:1)  (cytosol)
   Genes: acpP and plsX

248. Acylphosphatase (C18:1)
   H2O + Octadecanoyl-phosphate (n-C18:1) => 2 H+ + Octadecenoate (n-C18:1) + Phosphate  (cytosol)
   Genes: yccX